protein ubiquitination in an organism or community that the file does not name
Subsystem of bin_086 (David-Lee86/min-com-choc), a genome-scale metabolic model of an organism or community that the file does not name. It holds 9 reactions and 22 genes.

1. UBIQUITIN--PROTEIN-LIGASE-RXN
   an [E1 ubiquitin-activating enzyme]-L-cysteine + a [ubiquitin] C-terminal glycine + ATP => an [E1 ubiquitin-activating enzyme]-S-ubiquitinyl-L-cysteine + AMP + diphosphate  (cytosol)
   Genes: bin_086_contig4_198164_199711_-

2. RXN-15563
   an [E1 ubiquitin-activating enzyme]-S-ubiquitinyl-L-cysteine + an [N-terminal E2 ubiquitin-conjugating enzyme]-L-cysteine => an [E1 ubiquitin-activating enzyme]-L-cysteine + an [N-terminal E2 ubiquitin-conjugating enzyme]-S-ubiquitinyl-L-cysteine  (cytosol)

3. RXN-15564
   an [N-terminal E2 ubiquitin-conjugating enzyme]-S-ubiquitinyl-L-cysteine + an N-terminal amino acyl-[protein] => an [N-terminal E2 ubiquitin-conjugating enzyme]-L-cysteine + an N-terminal-monoubiquitinyl-[protein] + H+  (cytosol)

4. RXN-16314
   an [E1 ubiquitin-activating enzyme]-S-ubiquitinyl-L-cysteine + an [(E3-independent) E2 ubiquitin-conjugating enzyme]-L-cysteine => an [E1 ubiquitin-activating enzyme]-L-cysteine + an [(E3-independent) E2 ubiquitin-conjugating enzyme]-S-ubiquitinyl-L-cysteine  (cytosol)

5. RXN-16313
   an [(E3-independent) E2 ubiquitin-conjugating enzyme]-S-ubiquitinyl-L-cysteine + a [protein]-L-lysine => a [protein]-N6-monoubiquitinyl-L-lysine + an [(E3-independent) E2 ubiquitin-conjugating enzyme]-L-cysteine + H+  (cytosol)

6. RXN-15556
   an [E1 ubiquitin-activating enzyme]-S-ubiquitinyl-L-cysteine + an [E2 ubiquitin-conjugating enzyme]-L-cysteine => an [E1 ubiquitin-activating enzyme]-L-cysteine + an [E2 ubiquitin-conjugating enzyme]-S-ubiquitinyl-L-cysteine  (cytosol)
   Genes: (bin_086_contig2_383589_384467_-) or (bin_086_contig1_499803_500513_+) or (bin_086_contig1_454440_455201_+) or (bin_086_contig2_218249_219076_+) or (bin_086_contig7_97477_97944_+)

7. RXN-15559
   an [E2 ubiquitin-conjugating enzyme]-S-ubiquitinyl-L-cysteine + a [HECT-type E3 ubiquitin transferase]-L-cysteine => an [E2 ubiquitin-conjugating enzyme]-L-cysteine + a [HECT-type E3 ubiquitin transferase]-S-ubiquitinyl-L-cysteine  (cytosol)
   Genes: (bin_086_contig5_542944_544140_-) or (bin_086_contig2_93674_95365_+) or (bin_086_contig5_231669_234041_+) or (bin_086_contig2_87415_88128_+) or (bin_086_contig2_90562_91641_+) or (bin_086_contig2_88044_90425_+) or (bin_086_contig2_86519_87412_+) or (bin_086_contig2_91737_93650_+) or (bin_086_contig2_95274_96236_+) or (bin_086_contig2_96233_96793_+)

8. RXN-15560
   a [HECT-type E3 ubiquitin transferase]-S-ubiquitinyl-L-cysteine + a [protein]-L-lysine => a [HECT-type E3 ubiquitin transferase]-L-cysteine + a [protein]-N6-monoubiquitinyl-L-lysine + H+  (cytosol)
   Genes: (bin_086_contig5_542944_544140_-) or (bin_086_contig2_93674_95365_+) or (bin_086_contig5_231669_234041_+) or (bin_086_contig2_87415_88128_+) or (bin_086_contig2_90562_91641_+) or (bin_086_contig2_88044_90425_+) or (bin_086_contig2_86519_87412_+) or (bin_086_contig2_91737_93650_+) or (bin_086_contig2_95274_96236_+) or (bin_086_contig2_96233_96793_+)

9. RXN-15561
   an [E2 ubiquitin-conjugating enzyme]-S-ubiquitinyl-L-cysteine + a [protein]-L-lysine => an [E2 ubiquitin-conjugating enzyme]-L-cysteine + a [protein]-N6-monoubiquitinyl-L-lysine + H+  (cytosol)
   Genes: (bin_086_contig5_382901_386041_-) or (bin_086_contig1_172953_176621_+) or (bin_086_contig7_255336_256427_+) or (bin_086_contig1_101813_102364_-) or (bin_086_contig5_333993_335690_+) or (bin_086_contig2_62572_64464_+)

Genes: bin_086_contig4_198164_199711_-, bin_086_contig5_542944_544140_-, bin_086_contig2_93674_95365_+, bin_086_contig5_231669_234041_+, bin_086_contig2_87415_88128_+, bin_086_contig2_90562_91641_+, bin_086_contig2_88044_90425_+, bin_086_contig2_86519_87412_+, bin_086_contig2_91737_93650_+, bin_086_contig2_95274_96236_+, bin_086_contig2_96233_96793_+, bin_086_contig5_382901_386041_-, bin_086_contig1_172953_176621_+, bin_086_contig7_255336_256427_+, bin_086_contig1_101813_102364_-, bin_086_contig5_333993_335690_+, bin_086_contig2_62572_64464_+, bin_086_contig2_383589_384467_-, bin_086_contig1_499803_500513_+, bin_086_contig1_454440_455201_+, bin_086_contig2_218249_219076_+, bin_086_contig7_97477_97944_+